A KEGG organism pathway
Organism: Streptococcus pyogenes MGAS10750 (serotype M4) (Prokaryotes > Bacteria > Bacilli > Streptococcus)
Projected from a reference pathway through KEGG orthologs, so not all of it need apply to this organism.

## Reaction sequence 1
Step 1: D-Fructose 6-phosphate + D-Glyceraldehyde 3-phosphate <=> D-Erythrose 4-phosphate + D-Xylulose 5-phosphate (R01067, EC 2.2.1.1). Catalysed by transketolase: tkt (MGAS10750_Spy1485).
Step 2: D-Erythrose 4-phosphate + D-Fructose 6-phosphate <=> Sedoheptulose 7-phosphate + D-Glyceraldehyde 3-phosphate. Sedoheptulose 7-phosphate + D-Glyceraldehyde 3-phosphate <=> D-Erythrose 4-phosphate + D-Fructose 6-phosphate (R08575, EC 2.2.1.2). Catalysed by transaldolase: MGAS10750_Spy1487, MGAS10750_Spy1755.
Step 3: Sedoheptulose 7-phosphate + D-Glyceraldehyde 3-phosphate <=> D-Ribose 5-phosphate + D-Xylulose 5-phosphate (R01641, EC 2.2.1.1). Catalysed by transketolase: tkt.
Step 4: D-Xylulose 5-phosphate <=> D-Ribulose 5-phosphate. D-Ribulose 5-phosphate <=> D-Xylulose 5-phosphate (R01529, EC 5.1.3.1). Catalysed by ribulose-phosphate 3-epimerase: rpe (MGAS10750_Spy0219).
Step 5: D-Ribulose 5-phosphate <=> D-Ribose 5-phosphate. D-Ribose 5-phosphate <=> D-Ribulose 5-phosphate (R01056, EC 5.3.1.6). Catalysed by ribose 5-phosphate isomerase A: rpiA (MGAS10750_Spy0787).

## Reaction sequence 2
Step 1: Ascorbate <=> L-Ascorbate 6-phosphate. Protein N(pi)-phospho-L-histidine + Ascorbate <=> Protein histidine + L-Ascorbate 6-phosphate (R07671, EC 2.7.1.194). Catalysed by ascorbate PTS system EIIA or EIIAB component: MGAS10750_Spy0156, MGAS10750_Spy1758; ascorbate PTS system EIIB component: MGAS10750_Spy0155, MGAS10750_Spy1757; ascorbate PTS system EIIC component: MGAS10750_Spy0154, MGAS10750_Spy1756.
Step 2: L-Ascorbate 6-phosphate <=> 3-Dehydro-L-gulonate 6-phosphate. L-Ascorbate 6-phosphate + H2O <=> 3-Dehydro-L-gulonate 6-phosphate (R07677, EC 3.1.1.-). Catalysed by L-ascorbate 6-phosphate lactonase: MGAS10750_Spy0162.
Step 3: 3-Dehydro-L-gulonate 6-phosphate <=> L-Xylulose 5-phosphate. 3-Dehydro-L-gulonate 6-phosphate + H+ <=> L-Xylulose 5-phosphate + CO2 (R07125, EC 4.1.1.85). Catalysed by 3-dehydro-L-gulonate-6-phosphate decarboxylase: MGAS10750_Spy0157.
Step 4: L-Xylulose 5-phosphate <=> L-Ribulose 5-phosphate. L-Ribulose 5-phosphate <=> L-Xylulose 5-phosphate (R03244, EC 5.1.3.22). Catalysed by L-ribulose-5-phosphate 3-epimerase: MGAS10750_Spy0158.
Step 5: L-Ribulose 5-phosphate <=> D-Xylulose 5-phosphate (R05850, EC 5.1.3.4). Catalysed by L-ribulose-5-phosphate 4-epimerase: araD (MGAS10750_Spy0159).

## Reaction sequence 3
Step 1: Acetyl-CoA <=> Acetyl phosphate. Acetyl-CoA + Orthophosphate <=> CoA + Acetyl phosphate (R00230, EC 2.3.1.8). Catalysed by phosphate acetyltransferase: pta (MGAS10750_Spy1001).
Step 2: Acetyl phosphate <=> Acetate. ATP + Acetate <=> ADP + Acetyl phosphate (R00315, EC 2.7.2.1). Catalysed by acetate kinase: ackA (MGAS10750_Spy0101).

## Reaction sequence 4 (genes listed for only part of it)
Step 1: CO2 + D-Ribulose 1,5-bisphosphate <=> 3-Phospho-D-glycerate. Reaction R00024. No gene is listed for this step.
Step 2: 3-Phospho-D-glycerate <=> 3-Phospho-D-glyceroyl phosphate. ATP + 3-Phospho-D-glycerate <=> ADP + 3-Phospho-D-glyceroyl phosphate (R01512, EC 2.7.2.3). Catalysed by phosphoglycerate kinase: pgk (MGAS10750_Spy1657).
Step 3: 3-Phospho-D-glyceroyl phosphate <=> D-Glyceraldehyde 3-phosphate. D-Glyceraldehyde 3-phosphate + Orthophosphate + NAD+ <=> 3-Phospho-D-glyceroyl phosphate + NADH + H+ (R01061, EC 1.2.1.12). Catalysed by glyceraldehyde 3-phosphate dehydrogenase (phosphorylating): plr (MGAS10750_Spy0228).
Step 4: D-Glyceraldehyde 3-phosphate <=> Glycerone phosphate (R01015, EC 5.3.1.1). Catalysed by triosephosphate isomerase (TIM): tpi (MGAS10750_Spy0528).
Step 5: D-Glyceraldehyde 3-phosphate + Glycerone phosphate <=> D-Fructose 1,6-bisphosphate. D-Fructose 1,6-bisphosphate <=> Glycerone phosphate + D-Glyceraldehyde 3-phosphate (R01068, EC 4.1.2.13). Catalysed by fructose-bisphosphate aldolase, class II: fba (MGAS10750_Spy1663).
Step 6: D-Fructose 1,6-bisphosphate <=> D-Fructose 6-phosphate. Reaction R00762. No gene is listed for this step.
Step 7: D-Fructose 6-phosphate + D-Glyceraldehyde 3-phosphate <=> D-Erythrose 4-phosphate + D-Xylulose 5-phosphate. Reaction R01067 (tkt), as in step 1 of reaction sequence 1.
Step 8: D-Erythrose 4-phosphate + Glycerone phosphate <=> Sedoheptulose 1,7-bisphosphate. Sedoheptulose 1,7-bisphosphate <=> Glycerone phosphate + D-Erythrose 4-phosphate (R01829, EC 4.1.2.13). Catalysed by fructose-bisphosphate aldolase, class II: fba.
Step 9: From the product of step 7: D-Erythrose 4-phosphate + D-Fructose 6-phosphate <=> Sedoheptulose 7-phosphate + D-Glyceraldehyde 3-phosphate. Reaction R08575 (MGAS10750_Spy1487, MGAS10750_Spy1755), as in step 2 of reaction sequence 1.
Step 10: From the product of step 8: Sedoheptulose 1,7-bisphosphate <=> Sedoheptulose 7-phosphate. Reaction R01845. No gene is listed for this step.
Step 11: Sedoheptulose 7-phosphate + D-Glyceraldehyde 3-phosphate <=> D-Ribose 5-phosphate + D-Xylulose 5-phosphate. Reaction R01641 (tkt), as in step 3 of reaction sequence 1.
Step 12: D-Ribose 5-phosphate <=> D-Ribulose 5-phosphate. Reaction R01056 (rpiA), as in step 5 of reaction sequence 1.
Step 13: From the product of step 11: D-Xylulose 5-phosphate <=> D-Ribulose 5-phosphate. Reaction R01529 (rpe), as in step 4 of reaction sequence 1.
Step 14: D-Ribulose 5-phosphate <=> D-Ribulose 1,5-bisphosphate. Reaction R01523. No gene is listed for this step.

## Reaction sequence 5 (genes listed for only part of it)
Step 1: beta-D-Glucose 6-phosphate <=> D-Glucono-1,5-lactone 6-phosphate. Reaction R02736 or R10907. No gene is listed for this step.
Step 2: D-Glucono-1,5-lactone 6-phosphate <=> 6-Phospho-D-gluconate. Reaction R02035. No gene is listed for this step.
Step 3: 6-Phospho-D-gluconate <=> D-Ribulose 5-phosphate. Reaction R01528 or R10221. No gene is listed for this step.
Step 4: D-Ribulose 5-phosphate <=> D-Xylulose 5-phosphate. Reaction R01529 (rpe), as in step 4 of reaction sequence 1.
Step 5: From the product of step 3: D-Ribulose 5-phosphate <=> D-Ribose 5-phosphate. Reaction R01056 (rpiA), as in step 5 of reaction sequence 1.
Step 6: D-Ribose 5-phosphate + D-Xylulose 5-phosphate <=> Sedoheptulose 7-phosphate + D-Glyceraldehyde 3-phosphate. Reaction R01641 (tkt), as in step 3 of reaction sequence 1.
Step 7: Sedoheptulose 7-phosphate + D-Glyceraldehyde 3-phosphate <=> D-Erythrose 4-phosphate + D-Fructose 6-phosphate. Reaction R08575 (MGAS10750_Spy1487, MGAS10750_Spy1755), as in step 2 of reaction sequence 1.
Step 8: D-Erythrose 4-phosphate + D-Xylulose 5-phosphate <=> D-Fructose 6-phosphate + D-Glyceraldehyde 3-phosphate. Reaction R01067 (tkt), as in step 1 of reaction sequence 1.
Step 9: D-Fructose 6-phosphate <=> alpha-D-Glucose 6-phosphate. alpha-D-Glucose 6-phosphate <=> D-Fructose 6-phosphate (R13199, EC 5.3.1.9). Catalysed by glucose-6-phosphate isomerase: pgi (MGAS10750_Spy0179).
Step 10: alpha-D-Glucose 6-phosphate <=> beta-D-Glucose 6-phosphate (R02739, EC 5.3.1.9). Catalysed by glucose-6-phosphate isomerase: pgi.

## Reaction sequence 6 (genes listed for only part of it)
Step 1: D-Gluconic acid <=> 2-Dehydro-3-deoxy-D-gluconate. Reaction R01538. No gene is listed for this step.
Step 2: 2-Dehydro-3-deoxy-D-gluconate <=> 2-Dehydro-3-deoxy-6-phospho-D-gluconate. ATP + 2-Dehydro-3-deoxy-D-gluconate <=> ADP + 2-Dehydro-3-deoxy-6-phospho-D-gluconate (R01541, EC 2.7.1.45). Catalysed by 2-dehydro-3-deoxygluconokinase: MGAS10750_Spy0545.
Step 3: 2-Dehydro-3-deoxy-6-phospho-D-gluconate <=> D-Glyceraldehyde 3-phosphate + Pyruvate (R05605, EC 4.1.2.14). Catalysed by 2-dehydro-3-deoxyphosphogluconate aldolase / (4S)-4-hydroxy-2-oxoglutarate aldolase: kgdA (MGAS10750_Spy0546).
Step 4: D-Glyceraldehyde 3-phosphate <=> 3-Phospho-D-glyceroyl phosphate. Reaction R01061 (plr), as in step 3 of reaction sequence 4.
Step 5: 3-Phospho-D-glyceroyl phosphate <=> 3-Phospho-D-glycerate. Reaction R01512 (pgk), as in step 2 of reaction sequence 4.

## Further reactions
  Acetyl-CoA <=> Malonyl-CoA. ATP + Acetyl-CoA + HCO3- <=> ADP + Orthophosphate + Malonyl-CoA (R00742, EC 6.4.1.2). Catalysed by acetyl-CoA carboxylase, biotin carboxylase subunit: accC (MGAS10750_Spy1545); acetyl-CoA carboxylase carboxyl transferase subunit alpha: accD (MGAS10750_Spy1543); acetyl-CoA carboxylase carboxyl transferase subunit beta: accA (MGAS10750_Spy1544); acetyl-CoA carboxylase biotin carboxyl carrier protein: accB (MGAS10750_Spy1547).
  Acetoacetyl-CoA <=> Acetyl-CoA. 2 Acetyl-CoA <=> CoA + Acetoacetyl-CoA (R00238, EC 2.3.1.9). Catalysed by acetyl-CoA C-acetyltransferase: MGAS10750_Spy0124, MGAS10750_Spy0452, atoB (MGAS10750_Spy1453).
  Catechol <=> 2-Hydroxymuconate semialdehyde. Catechol + Oxygen <=> 2-Hydroxymuconate semialdehyde (R00816, EC 1.13.11.2). Catalysed by catechol 2,3-dioxygenase: MGAS10750_Spy1879.
  2-Hydroxymuconate <=> gamma-Oxalocrotonate (R03966, EC 5.3.2.6). Catalysed by 4-oxalocrotonate tautomerase: MGAS10750_Spy1010.
  Acetaldehyde <=> Acetyl-CoA. Acetaldehyde + CoA + NAD+ <=> Acetyl-CoA + NADH + H+ (R00228, EC 1.2.1.10). Catalysed by acetaldehyde dehydrogenase / alcohol dehydrogenase: MGAS10750_Spy0041.
  4-Methylcatechol <=> 2-Hydroxy-5-methyl-cis,cis-muconic semialdehyde. 4-Methylcatechol + Oxygen <=> 2-Hydroxy-5-methyl-cis,cis-muconic semialdehyde (R05295, EC 1.13.11.2). Catalysed by catechol 2,3-dioxygenase: MGAS10750_Spy1879.
  2-Hydroxy-5-methyl-cis,cis-muconate <=> 2-Oxo-5-methyl-cis-muconate (R05389, EC 5.3.2.6). Catalysed by 4-oxalocrotonate tautomerase: MGAS10750_Spy1010.
  Phosphoenolpyruvate <=> Oxaloacetate. Orthophosphate + Oxaloacetate <=> H2O + Phosphoenolpyruvate + CO2 (R00345, EC 4.1.1.31). Catalysed by phosphoenolpyruvate carboxylase: ppc (MGAS10750_Spy0524).
  5-Oxopentanoate <=> Glutarate. 5-Oxopentanoate + NAD+ + H2O <=> Glutarate + NADH + H+ (R02401, EC 1.2.1.20). Catalysed by succinate-semialdehyde dehydrogenase / glutarate-semialdehyde dehydrogenase: gabD (MGAS10750_Spy0938).
  Glycine <=> L-Serine. 5,10-Methylenetetrahydrofolate + Glycine + H2O <=> Tetrahydrofolate + L-Serine (R00945, EC 2.1.2.1). Catalysed by glycine hydroxymethyltransferase: glyA (MGAS10750_Spy1016).
  D-Glycerate <=> 2-Phospho-D-glycerate. D-Glycerate + ATP <=> 2-Phospho-D-glycerate + ADP (R08572, EC 2.7.1.165). Catalysed by glycerate 2-kinase: MGAS10750_Spy1675.
  2-Phospho-D-glycerate <=> Phosphoenolpyruvate. 2-Phospho-D-glycerate <=> Phosphoenolpyruvate + H2O (R00658, EC 4.2.1.11). Catalysed by enolase 1/2/3: eno (MGAS10750_Spy0639).
  Formate + Tetrahydrofolate <=> 10-Formyltetrahydrofolate. Tetrahydrofolate + Formate + ATP <=> ADP + Orthophosphate + 10-Formyltetrahydrofolate (R00943, EC 6.3.4.3). Catalysed by formate--tetrahydrofolate ligase: fhs1 (MGAS10750_Spy1076), fhs2 (MGAS10750_Spy1866).
  10-Formyltetrahydrofolate <=> 5,10-Methenyltetrahydrofolate. 5,10-Methenyltetrahydrofolate + H2O <=> 10-Formyltetrahydrofolate + H+ (R01655, EC 3.5.4.9). Catalysed by methylenetetrahydrofolate dehydrogenase (NADP+) / methenyltetrahydrofolate cyclohydrolase: folD (MGAS10750_Spy1341).
  5,10-Methenyltetrahydrofolate <=> 5,10-Methylenetetrahydrofolate. 5,10-Methylenetetrahydrofolate + NADP+ <=> 5,10-Methenyltetrahydrofolate + NADPH (R01220, EC 1.5.1.5). Catalysed by methylenetetrahydrofolate dehydrogenase (NADP+) / methenyltetrahydrofolate cyclohydrolase: folD.
  Coenzyme F420-0 <=> Coenzyme F420-1. Coenzyme F420-0 + GTP + L-Glutamate <=> Coenzyme F420-1 + GDP + Orthophosphate (R09399, EC 6.3.2.31). Catalysed by coenzyme F420-0:L-glutamate ligase / coenzyme F420-1:gamma-L-glutamate ligase: MGAS10750_Spy0463.
  Coenzyme F420-1 <=> Coenzyme F420. Coenzyme F420-1 + GTP + L-Glutamate <=> Coenzyme F420 + GDP + Orthophosphate (R09400, EC 6.3.2.34). Catalysed by coenzyme F420-0:L-glutamate ligase / coenzyme F420-1:gamma-L-glutamate ligase: MGAS10750_Spy0463.
  D-Fructose 6-phosphate <=> D-Fructose 1,6-bisphosphate. ATP + D-Fructose 6-phosphate <=> ADP + D-Fructose 1,6-bisphosphate (R00756, EC 2.7.1.11). Catalysed by 6-phosphofructokinase 1: pfk (MGAS10750_Spy1139).
  Pyruvate <=> Phosphoenolpyruvate. ATP + Pyruvate <=> ADP + Phosphoenolpyruvate (R00200, EC 2.7.1.40). Catalysed by pyruvate kinase: pyk (MGAS10750_Spy1138).
  Pyruvate <=> Acetyl-CoA. Pyruvate + CoA + NAD+ <=> Acetyl-CoA + CO2 + NADH + H+ (R00209, EC 1.2.1.104). Catalysed by pyruvate dehydrogenase E1 component subunit alpha: acoA (MGAS10750_Spy0903); pyruvate dehydrogenase E1 component subunit beta: acoB (MGAS10750_Spy0904); dihydrolipoyl dehydrogenase: acoL (MGAS10750_Spy0907); pyruvate dehydrogenase E2 component (dihydrolipoyllysine-residue acetyltransferase): acoC (MGAS10750_Spy0905).
  Pyruvate <=> Acetyl-CoA. Acetyl-CoA + Formate <=> CoA + Pyruvate (R00212, EC 2.3.1.54). Catalysed by formate C-acetyltransferase: pfl (MGAS10750_Spy1628).
  Succinate semialdehyde <=> Succinate. Succinate semialdehyde + NAD+ + H2O <=> Succinate + NADH + H+ (R00713, EC 1.2.1.16). Catalysed by succinate-semialdehyde dehydrogenase / glutarate-semialdehyde dehydrogenase: gabD.
  Succinate semialdehyde <=> Succinate. Succinate semialdehyde + NADP+ + H2O <=> Succinate + NADPH + H+ (R00714, EC 1.2.1.16, 1.2.1.79). Catalysed by succinate-semialdehyde dehydrogenase / glutarate-semialdehyde dehydrogenase: gabD.
  2-Oxoglutarate <=> Succinyl-CoA. 2-Oxoglutarate + CoA + NAD+ <=> Succinyl-CoA + CO2 + NADH + H+ (R08549, EC 1.2.1.105). Catalysed by dihydrolipoyl dehydrogenase: acoL.
  D-Glyceraldehyde 3-phosphate <=> 3-Phospho-D-glycerate. D-Glyceraldehyde 3-phosphate + NADP+ + H2O <=> 3-Phospho-D-glycerate + NADPH + H+ (R01058, EC 1.2.1.9). Catalysed by glyceraldehyde-3-phosphate dehydrogenase (NADP+): gapN (MGAS10750_Spy1221).
  D-Ribose 5-phosphate <=> 5-Phospho-alpha-D-ribose 1-diphosphate. ATP + D-Ribose 5-phosphate <=> AMP + 5-Phospho-alpha-D-ribose 1-diphosphate (R01049, EC 2.7.6.1). Catalysed by ribose-phosphate pyrophosphokinase: prsA2 (MGAS10750_Spy0018), MGAS10750_Spy0996.
  Glutaconyl-1-CoA <=> Crotonoyl-CoA. Glutaconyl-1-CoA <=> Crotonoyl-CoA + CO2 (R03028, EC 1.3.8.6, 7.2.4.5). Catalysed by carboxybiotin decarboxylase: MGAS10750_Spy1046, oadB (MGAS10750_Spy1052); glutaconyl-CoA/methylmalonyl-CoA decarboxylase subunit gamma: MGAS10750_Spy1045, MGAS10750_Spy1051.
  L-Serine <=> O-Acetyl-L-serine. L-Serine + Acetyl-CoA <=> O-Acetyl-L-serine + CoA (R00586, EC 2.3.1.30). Catalysed by serine O-acetyltransferase: cysE (MGAS10750_Spy1752).
  Hydrogen sulfide + O-Acetyl-L-serine <=> Acetate + L-Cysteine. O-Acetyl-L-serine + Hydrogen sulfide <=> L-Cysteine + Acetate (R00897, EC 2.5.1.47). Catalysed by cysteine synthase: cysM (MGAS10750_Spy1438).
  L-Serine <=> 5,10-Methylenetetrahydromethanopterin. L-Serine + 5,6,7,8-Tetrahydromethanopterin <=> 5,10-Methylenetetrahydromethanopterin + Glycine + H2O (R09099, EC 2.1.2.1). Catalysed by glycine hydroxymethyltransferase: glyA.
  2-Phospho-D-glycerate <=> 3-Phospho-D-glycerate (R01518, EC 5.4.2.11). Catalysed by 2,3-bisphosphoglycerate-dependent phosphoglycerate mutase: gpmA (MGAS10750_Spy1272).
  alpha-D-Glucose 6-phosphate <=> beta-D-Fructose 6-phosphate (R02740, EC 5.3.1.9). Catalysed by glucose-6-phosphate isomerase: pgi.
  2,3-Dihydroxytoluene <=> 2-Hydroxy-6-keto-2,4-heptadienoate. 2,3-Dihydroxytoluene + Oxygen <=> 2-Hydroxy-6-keto-2,4-heptadienoate (R04089, EC 1.13.11.2). Catalysed by catechol 2,3-dioxygenase: MGAS10750_Spy1879.
  Ammonia <=> L-Glutamine. ATP + L-Glutamate + Ammonia <=> ADP + Orthophosphate + L-Glutamine (R00253, EC 6.3.1.2). Catalysed by glutamine synthetase: glnA (MGAS10750_Spy1654).
  Acrylic acid <=> Acrylamide. Acrylic acid + Ammonia <=> Acrylamide + H2O (R05551, EC 3.5.1.4). Catalysed by amidase: amiC (MGAS10750_Spy0797), MGAS10750_Spy1788.
  3'-Phosphoadenylyl sulfate <=> Adenylyl sulfate. 3'-Phosphoadenylyl sulfate + H2O <=> Adenylyl sulfate + Orthophosphate (R00508, EC 3.1.3.7). Catalysed by bifunctional oligoribonuclease and PAP phosphatase NrnA: MGAS10750_Spy0630.
  Carbamoyl phosphate <=> Ammonia + CO2. ATP + Ammonia + HCO3- <=> ADP + Carbamoyl phosphate + H2O (R00150, EC 2.7.2.2). Catalysed by carbamate kinase: arcC (MGAS10750_Spy1377).
  D-Glucose 1-phosphate <=> UDP-glucose. UTP + D-Glucose 1-phosphate <=> Diphosphate + UDP-glucose (R00289, EC 2.7.7.9). Catalysed by UTP--glucose-1-phosphate uridylyltransferase: hasC (MGAS10750_Spy0188).
  UDP-glucose <=> UDP-glucuronate. UDP-glucose + H2O + 2 NAD+ <=> UDP-glucuronate + 2 NADH + 2 H+ (R00286, EC 1.1.1.22). Catalysed by UDPglucose 6-dehydrogenase: hasB (MGAS10750_Spy0469).
  (R)-Lactate <=> Pyruvate. (R)-Lactate + NAD+ <=> Pyruvate + NADH + H+ (R00704, EC 1.1.1.28). Catalysed by D-lactate dehydrogenase: ddh (MGAS10750_Spy1039).
  Ethanol <=> Acetaldehyde. Ethanol + NAD+ <=> Acetaldehyde + NADH + H+ (R00754, EC 1.1.1.1). Catalysed by acetaldehyde dehydrogenase / alcohol dehydrogenase: MGAS10750_Spy0041; alcohol dehydrogenase, propanol-preferring: adhA (MGAS10750_Spy0042).
  D-Fructose 1-phosphate <=> Glycerone phosphate. D-Fructose 1-phosphate <=> Glycerone phosphate + D-Glyceraldehyde (R02568, EC 4.1.2.13). Catalysed by fructose-bisphosphate aldolase, class II: fba.
  beta-D-Glucose <=> beta-D-Glucose 6-phosphate. ATP + beta-D-Glucose <=> ADP + beta-D-Glucose 6-phosphate (R01600, EC 2.7.1.2). Catalysed by glucokinase: glcK (MGAS10750_Spy1365).
  alpha-D-Glucose <=> alpha-D-Glucose 6-phosphate. ATP + alpha-D-Glucose <=> ADP + alpha-D-Glucose 6-phosphate (R01786, EC 2.7.1.2). Catalysed by glucokinase: glcK.
  D-Glucose 1-phosphate <=> alpha-D-Glucose 6-phosphate (R00959, EC 5.4.2.2). Catalysed by phosphoglucomutase: pgmA (MGAS10750_Spy1087).
  Butanal <=> Butanoyl-CoA. Butanal + CoA + NAD+ <=> Butanoyl-CoA + NADH + H+ (R01172, EC 1.2.1.10). Catalysed by acetaldehyde dehydrogenase / alcohol dehydrogenase: MGAS10750_Spy0041.
  Benzoyl phosphate <=> Benzoate. Benzoyl phosphate + H2O <=> Benzoate + Orthophosphate (R01421, EC 3.6.1.7). Catalysed by acylphosphatase: MGAS10750_Spy0291.
  (S)-Lactate <=> Pyruvate. (S)-Lactate + NAD+ <=> Pyruvate + NADH + H+ (R00703, EC 1.1.1.27). Catalysed by L-lactate dehydrogenase: ldh (MGAS10750_Spy1022).
  D-Fructose <=> D-Fructose 1-phosphate. Protein N(pi)-phospho-L-histidine + D-Fructose <=> Protein histidine + D-Fructose 1-phosphate (R03232, EC 2.7.1.202). Catalysed by fructose PTS system EIIBC or EIIC component: fruA (MGAS10750_Spy0753).
  3-Sulfocatechol <=> 2-Hydroxymuconate. 3-Sulfocatechol + Oxygen + H2O <=> 2-Hydroxymuconate + Sulfite (R07795, EC 1.13.11.2). Catalysed by catechol 2,3-dioxygenase: MGAS10750_Spy1879.
  trans-3-Chloro-2-propene-1-ol <=> trans-3-Chloroallyl aldehyde. trans-3-Chloro-2-propene-1-ol + NAD+ <=> trans-3-Chloroallyl aldehyde + NADH + H+ (R05233, EC 1.1.1.1). Catalysed by acetaldehyde dehydrogenase / alcohol dehydrogenase: MGAS10750_Spy0041; alcohol dehydrogenase, propanol-preferring: adhA.
  cis-3-Chloro-2-propene-1-ol <=> cis-3-Chloroallyl aldehyde. cis-3-Chloro-2-propene-1-ol + NAD+ <=> cis-3-Chloroallyl aldehyde + NADH + H+ (R05234, EC 1.1.1.1). Catalysed by acetaldehyde dehydrogenase / alcohol dehydrogenase: MGAS10750_Spy0041; alcohol dehydrogenase, propanol-preferring: adhA.
  3-Vinylcatechol <=> 2-Hydroxy-6-oxoocta-2,4,7-trienoate. 3-Vinylcatechol + Oxygen <=> 2-Hydroxy-6-oxoocta-2,4,7-trienoate (R05404, EC 1.13.11.2). Catalysed by catechol 2,3-dioxygenase: MGAS10750_Spy1879.
  4-Chlorocatechol <=> 5-Chloro-2-hydroxymuconic semialdehyde. 4-Chlorocatechol + Oxygen <=> 5-Chloro-2-hydroxymuconic semialdehyde (R05406, EC 1.13.11.2). Catalysed by catechol 2,3-dioxygenase: MGAS10750_Spy1879.
  1-Hydroxymethylnaphthalene <=> 1-Naphthaldehyde. 1-Hydroxymethylnaphthalene + NAD+ <=> 1-Naphthaldehyde + NADH + H+ (R06917, EC 1.1.1.1). Catalysed by acetaldehyde dehydrogenase / alcohol dehydrogenase: MGAS10750_Spy0041; alcohol dehydrogenase, propanol-preferring: adhA.
  (2-Naphthyl)methanol <=> 2-Naphthaldehyde. (2-Naphthyl)methanol + NAD+ <=> 2-Naphthaldehyde + NADH + H+ (R06927, EC 1.1.1.1). Catalysed by acetaldehyde dehydrogenase / alcohol dehydrogenase: MGAS10750_Spy0041; alcohol dehydrogenase, propanol-preferring: adhA.
  2-Phenylacetamide <=> Phenylacetic acid. 2-Phenylacetamide + H2O <=> Phenylacetic acid + Ammonia (R02540, EC 3.5.1.4). Catalysed by amidase: amiC, MGAS10750_Spy1788.
  3-Hydroxy-5-oxohexanoate <=> 3-Hydroxy-5-oxohexanoyl-CoA. 3-Hydroxy-5-oxohexanoate + Acetyl-CoA <=> 3-Hydroxy-5-oxohexanoyl-CoA + Acetate (R07832, EC 2.8.3.8). Catalysed by acetate CoA/acetoacetate CoA-transferase alpha subunit: atoD2 (MGAS10750_Spy0125), atoD1 (MGAS10750_Spy1454); acetate CoA/acetoacetate CoA-transferase beta subunit: MGAS10750_Spy0126, atoA (MGAS10750_Spy1455).
  Benzamide <=> Benzoate. Benzamide + H2O <=> Benzoate + Ammonia (R05590, EC 3.5.1.4). Catalysed by amidase: amiC, MGAS10750_Spy1788.
  scyllo-Inositol <=> 2,4,6/3,5-Pentahydroxycyclohexanone. scyllo-Inositol + NADP+ <=> 2,4,6/3,5-Pentahydroxycyclohexanone + NADPH + H+ (R09954, EC 1.1.1.-). Catalysed by scyllo-inositol 2-dehydrogenase (NADP+): MGAS10750_Spy0362.

Name of this pathway: Microbial metabolism in diverse environments - Streptococcus pyogenes MGAS10750 (serotype M4)
KEGG pathway spi01120
Class: Pathway map

## Modules complete in this genome
  Pentose phosphate pathway, non-oxidative phase, fructose-6P => ribose-5P (M00007)
  Ascorbate degradation, ascorbate => D-xylulose-5P (M00550)
  Phosphate acetyltransferase-acetate kinase pathway, acetyl-CoA => acetate (M00579)
